# Quorum sensing - Prochlorococcus marinus MIT 9301
KEGG pathway pmg02024
Organism: Prochlorococcus marinus MIT 9301 (Prokaryotes > Bacteria > Cyanobacteriota > Prochlorococcus)
Genes are placed on KEGG's reference pathway by orthology. The organism may not use every step.
Class: Cellular Processes > Cellular community - prokaryotes

Quorum sensing (QS) is a regulatory system that allows bacteria to share information about cell density and adjust gene expression accordingly. All QS bacteria produce and release chemical signal molecules called autoinducers (AIs) that increase in concentration as a function of cell density. The most commonly studied AIs belong to one of the following three categories: acylated homoserine lactones, also referred to as AI-1, used by Gram-negative bacteria; peptide signals, used by Gram-positive bacteria; and AI-2, used by both Gram-negative and Gram-positive bacteria. QS can be divided into at least 4 steps: production of AIs by the bacterial cell; release of AIs, either actively or passively, into the surrounding environment; recognition of AIs by specific receptors; and leading to changes in gene regulation once they exceed a threshold concentration. The processes controlled by QS include virulence, competence, conjugation, antibiotic production, motility, sporulation, and biofilm formation.

Genes:
  ftsY (P9301_00091): signal recognition particle docking protein FtsY [K03110]
  P9301_02121: ABC transporter, ATP binding component, possibly for oligopeptides [K02031, K02032]
  secE (P9301_02261): putative preprotein translocase, SecE subunit [K03073]
  fadD (P9301_04221): putative long-chain-fatty-acid--CoA ligase [K01897; EC 6.2.1.3]
  dppC (P9301_04411): putative ABC transporter, oligopeptides [K02034]
  dppB (P9301_11541): putative ABC transporter, oligopeptides [K02033]
  ddpA (P9301_11551): ABC transporter, substrate binding protein, possibly oligopeptides [K02035]
  yidC (P9301_13871): Putative inner membrane protein [K03217]
  P9301_14501: putative Diaminohydroxyphosphoribosylaminopyrimidine deaminase and 5-amino-6-(5-phosphoribosylamino)uracil reductase [K11752; EC 3.5.4.26, 1.1.1.193]
  ffh (P9301_14711): signal recognition particle protein (SRP54) [K03106; EC 3.6.5.4]
  secG (P9301_16251): conserved hypothetical protein [K03075]
  secY (P9301_17311): preprotein translocase SecY subunit [K03076]
  P9301_17681: Anthranilate synthase component I and chorismate binding enzyme [K01657; EC 4.1.3.27]
  secA (P9301_18301): Preprotein translocase SecA subunit [K03070; EC 7.4.2.8]
  aroG (P9301_18901): DAHP synthetase class I [K01626; EC 2.5.1.54]

Compounds on the reference map, across all species:
Oxygen; Orthophosphate; Sulfate; Succinate semialdehyde; 4-Aminobutanoate; L-Noradrenaline; L-Adrenaline; L-Fucose; N-Butyryl-L-homoserine lactone; N-(3-Oxooctanoyl)homoserine lactone; N-Heptanoylhomoserine lactone; N-(3-Hydroxy-7-cis-tetradecenoyl)homoserine lactone; 2-Heptyl-3-hydroxy-quinolone; AI-2; 3',5'-Cyclic diGMP; CAI-1; N-Acyl-L-homoserine lactone; cis-11-Methyl-2-dodecenoic acid; 2-Heptyl-4(1H)-quinolone; N-(4-Coumaroyl)-L-homoserine lactone; (4S)-4-Hydroxy-5-phosphooxypentane-2,3-dione; N-(3-Hydroxybutanoyl)-L-homoserine lactone; N-Hexanoyl-L-homoserine lactone; N-(3-Oxohexanoyl)-L-homoserine lactone; N-Octanoyl-L-homoserine lactone; N-3-Hydroxyoctanoyl-L-homoserine lactone; N-3-Oxo-dodecanoyl-L-homoserine lactone; cis-2-Dodecenoic acid; AIP-1; CSP; CSP; Blp; SHP2; SHP3; cCF10; iCF10; cAD1; iAD1; ComX pheromone; PhrA pentapeptide; PhrC pentapeptide; PhrE pentapeptide; PhrF pentapeptide; PhrG pentapeptide; PhrH pentapeptide; PhrK pentapeptide; NprX peptide; PapR peptide; AIP-2; AIP-3; AIP-4; AgrD peptide; AgrD1 peptide; GBAP; R-THMF
